# Cationic antimicrobial peptide (CAMP) resistance - Mycobacterium tuberculosis KZN 605
KEGG pathway mtz01503
Organism: Mycobacterium tuberculosis KZN 605 (Prokaryotes > Bacteria > Actinomycetota > Mycobacterium)
The steps and any description are KEGG's general ones. This genome's genes are matched to them by orthology.
Class: Human Diseases > Drug resistance: antimicrobial

Cationic antimicrobial peptides (CAMPs) play an important role in host defense against microbial infection and are key components of the innate immune response. These are found among all classes of life ranging from prokaryotes to humans. In addition to the natural peptides, thousands of synthetic variants have been produced. CAMPs weaken the integrity of the bacterial inner and outer membranes and subsequently kill bacterial cells. On the other hand, bacteria have developed a number of mechanisms against CAMPs. These resistance mechanisms include decreased affinity to CAMPs by substitution of anionic cell surface constituents with cationic molecules; biosynthesis and crosslinking of cell envelope components; external trapping mechanisms that bind or neutralize the CAMPs by direct secretion of proteins, or the release of CAMPs binding molecules from the host cell surface; membrane efflux pumps; and production of peptidases.

[Genes]
- TBXG_003732: hypothetical protein [K01448; EC 3.5.1.28]
- TBXG_003933: hydrolase [K01448; EC 3.5.1.28]
- TBXG_002739: serine protease htrA [K04771; EC 3.4.21.107]
- TBXG_000009: iron-regulated peptidyl-prolyl-cis-trans-isomerase A ppiA [K03767; EC 5.2.1.8]
